Pathway: Biosynthesis of cofactors - Solanum lycopersicum (tomato) (part 1 of 2)
KEGG pathway sly01240
Organism: Solanum lycopersicum (tomato) (Eukaryotes > Plants > Eudicots > Nightshade family)
Genes are placed on KEGG's reference pathway by orthology. The organism may not use every step.
Class: Pathway map

## Heme biosynthesis, plants and bacteria, glutamate => heme (module M00121, complete in this genome)
1) L-Glutamate => L-Glutamyl-tRNA(Glu). tRNA(Glu) + L-Glutamate + ATP <=> L-Glutamyl-tRNA(Glu) + Diphosphate + AMP (R05578, EC 6.1.1.17). Catalysed by glutamyl-tRNA synthetase: 101244420, 101259201.
2) L-Glutamyl-tRNA(Glu) => (S)-4-Amino-5-oxopentanoate. L-Glutamyl-tRNA(Glu) + NADPH + H+ <=> (S)-4-Amino-5-oxopentanoate + tRNA(Glu) + NADP+ (R04109, EC 1.2.1.70). Catalysed by glutamyl-tRNA reductase: 101252440, 101266935.
3) (S)-4-Amino-5-oxopentanoate => 5-Aminolevulinate. 5-Aminolevulinate <=> (S)-4-Amino-5-oxopentanoate (R02272, EC 5.4.3.8). Catalysed by glutamate-1-semialdehyde 2,1-aminomutase: GSA-AT (543967).
4) 5-Aminolevulinate => Porphobilinogen. 2 5-Aminolevulinate <=> Porphobilinogen + 2 H2O (R00036, EC 4.2.1.24). Catalysed by porphobilinogen synthase: 101246744.
5) Porphobilinogen => Hydroxymethylbilane. 4 Porphobilinogen + H2O <=> Hydroxymethylbilane + 4 Ammonia (R00084, EC 2.5.1.61). Catalysed by hydroxymethylbilane synthase: 101257684.
6) Hydroxymethylbilane => Uroporphyrinogen III. Hydroxymethylbilane <=> Uroporphyrinogen III + H2O (R03165, EC 4.2.1.75). Catalysed by uroporphyrinogen-III synthase: 101262008.
7) Uroporphyrinogen III => Coproporphyrinogen III. Uroporphyrinogen III <=> Coproporphyrinogen III + 4 CO2 (R03197, EC 4.1.1.37). Catalysed by uroporphyrinogen decarboxylase: 101250511, 101260578.
8) Coproporphyrinogen III => Protoporphyrinogen IX. Coproporphyrinogen III + Oxygen <=> Protoporphyrinogen IX + 2 CO2 + 2 H2O (R03220, EC 1.3.3.3). Catalysed by coproporphyrinogen III oxidase: 101260673.
9) Protoporphyrinogen IX => Protoporphyrin. Protoporphyrinogen IX + 3 Oxygen <=> Protoporphyrin + 3 Hydrogen peroxide (R03222, EC 1.3.3.4). Catalysed by protoporphyrinogen/coproporphyrinogen III oxidase: 101251358, 101259974.
10) Protoporphyrin => Heme. Protoporphyrin + Fe2+ <=> Heme + 2 H+ (R00310, EC 4.98.1.1). Catalysed by protoporphyrin/coproporphyrin ferrochelatase: 101247019, 101248153, 101263738.

## Phylloquinone biosynthesis, chorismate (+ phytyl-PP) => phylloquinol (module M00932, complete in this genome)
1) Chorismate <=> Isochorismate (R01717, EC 5.4.4.2). Catalysed by menaquinone-specific isochorismate synthase: 778225; isochorismate synthase / 2-succinyl-5-enolpyruvyl-6-hydroxy-3-cyclohexene-1-carboxylate synthase / 2-succinyl-6-hydroxy-2,4-cyclohexadiene-1-carboxylate synthase / o-succinylbenzoate synthase: 101245351.
2) Isochorismate => 2-Succinyl-5-enolpyruvyl-6-hydroxy-3-cyclohexene-1-carboxylate. Isochorismate + 2-Oxoglutarate <=> 2-Succinyl-5-enolpyruvyl-6-hydroxy-3-cyclohexene-1-carboxylate + CO2 (R08165, EC 2.2.1.9). Catalysed by isochorismate synthase / 2-succinyl-5-enolpyruvyl-6-hydroxy-3-cyclohexene-1-carboxylate synthase / 2-succinyl-6-hydroxy-2,4-cyclohexadiene-1-carboxylate synthase / o-succinylbenzoate synthase: 101245351.
3) 2-Succinyl-5-enolpyruvyl-6-hydroxy-3-cyclohexene-1-carboxylate => (1R,6R)-6-Hydroxy-2-succinylcyclohexa-2,4-diene-1-carboxylate. 2-Succinyl-5-enolpyruvyl-6-hydroxy-3-cyclohexene-1-carboxylate <=> (1R,6R)-6-Hydroxy-2-succinylcyclohexa-2,4-diene-1-carboxylate + Pyruvate (R08166, EC 4.2.99.20). Catalysed by isochorismate synthase / 2-succinyl-5-enolpyruvyl-6-hydroxy-3-cyclohexene-1-carboxylate synthase / 2-succinyl-6-hydroxy-2,4-cyclohexadiene-1-carboxylate synthase / o-succinylbenzoate synthase: 101245351.
4) (1R,6R)-6-Hydroxy-2-succinylcyclohexa-2,4-diene-1-carboxylate => 2-Succinylbenzoate. 2-Succinylbenzoate + H2O <=> (1R,6R)-6-Hydroxy-2-succinylcyclohexa-2,4-diene-1-carboxylate (R04031, EC 4.2.1.113). Catalysed by isochorismate synthase / 2-succinyl-5-enolpyruvyl-6-hydroxy-3-cyclohexene-1-carboxylate synthase / 2-succinyl-6-hydroxy-2,4-cyclohexadiene-1-carboxylate synthase / o-succinylbenzoate synthase: 101245351.
5) 2-Succinylbenzoate => 2-Succinylbenzoyl-CoA. ATP + 2-Succinylbenzoate + CoA <=> AMP + Diphosphate + 2-Succinylbenzoyl-CoA (R04030, EC 6.2.1.26). Catalysed by o-succinylbenzoate---CoA ligase: 101259906.
6) 2-Succinylbenzoyl-CoA => 1,4-Dihydroxy-2-naphthoyl-CoA. 2-Succinylbenzoyl-CoA <=> 1,4-Dihydroxy-2-naphthoyl-CoA + H2O (R07263, EC 4.1.3.36). Catalysed by naphthoate synthase: 101247015.
7) 1,4-Dihydroxy-2-naphthoyl-CoA => 1,4-Dihydroxy-2-naphthoate. 1,4-Dihydroxy-2-naphthoyl-CoA + H2O <=> 1,4-Dihydroxy-2-naphthoate + CoA (R07262, EC 3.1.2.28). Catalysed by 1,4-dihydroxy-2-naphthoyl-CoA hydrolase: 101245223, 101250664, 101259914.
8) 1,4-Dihydroxy-2-naphthoate => 2-Carboxy-1,4-naphthoquinone. Reaction R12254. No gene is listed for this step.
9) 2-Carboxy-1,4-naphthoquinone + Phytyl diphosphate => 2-Phytyl-1,4-naphthoquinone. Phytyl diphosphate + 2-Carboxy-1,4-naphthoquinone <=> 2-Phytyl-1,4-naphthoquinone + Diphosphate + CO2 (R12255, EC 2.5.1.130). Catalysed by 2-carboxy-1,4-naphthoquinone phytyltransferase: 101248721.
10) 2-Phytyl-1,4-naphthoquinone => Demethylphylloquinol. 2-Phytyl-1,4-naphthoquinone + NADPH + H+ <=> Demethylphylloquinol + NADP+ (R11061, EC 1.6.5.12). Catalysed by demethylphylloquinone reductase: 101263978.
11) Demethylphylloquinol => Phylloquinol. Demethylphylloquinol + S-Adenosyl-L-methionine <=> Phylloquinol + S-Adenosyl-L-homocysteine (R04994, EC 2.1.1.329). Catalysed by demethylphylloquinol methyltransferase: 101263675.

## Riboflavin biosynthesis, plants and bacteria, GTP => riboflavin/FMN/FAD (module M00125, complete in this genome)
1) GTP => 2,5-Diamino-6-(5-phospho-D-ribosylamino)pyrimidin-4(3H)-one. GTP + 4 H2O <=> Formate + 2,5-Diamino-6-(5-phospho-D-ribosylamino)pyrimidin-4(3H)-one + 2 Orthophosphate (R00425, EC 3.5.4.25). Catalysed by 3,4-dihydroxy 2-butanone 4-phosphate synthase / GTP cyclohydrolase II: 101263281, 101263963, ribA (544238).
2) 2,5-Diamino-6-(5-phospho-D-ribosylamino)pyrimidin-4(3H)-one => 5-Amino-6-(5'-phosphoribosylamino)uracil. 2,5-Diamino-6-(5-phospho-D-ribosylamino)pyrimidin-4(3H)-one + H2O <=> 5-Amino-6-(5'-phosphoribosylamino)uracil + Ammonia (R03459, EC 3.5.4.26). Catalysed by diaminohydroxyphosphoribosylaminopyrimidine deaminase / 5-amino-6-(5-phosphoribosylamino)uracil reductase: 101248871, 101263546.
3) 5-Amino-6-(5'-phosphoribosylamino)uracil => 5-Amino-6-(5'-phospho-D-ribitylamino)uracil. 5-Amino-6-(5'-phospho-D-ribitylamino)uracil + NADP+ <=> 5-Amino-6-(5'-phosphoribosylamino)uracil + NADPH + H+ (R03458, EC 1.1.1.193). Catalysed by diaminohydroxyphosphoribosylaminopyrimidine deaminase / 5-amino-6-(5-phosphoribosylamino)uracil reductase: 101248871, 101263546.
4) 5-Amino-6-(5'-phospho-D-ribitylamino)uracil => 5-Amino-6-(1-D-ribitylamino)uracil. 5-Amino-6-(5'-phospho-D-ribitylamino)uracil + H2O <=> 5-Amino-6-(1-D-ribitylamino)uracil + Orthophosphate (R07280, EC 3.1.3.104). Catalysed by FMN hydrolase / 5-amino-6-(5-phospho-D-ribitylamino)uracil phosphatase: 101259936; 5-amino-6-(5-phospho-D-ribitylamino)uracil phosphatase: 101258773.
5) New starting compound: D-Ribulose 5-phosphate => L-3,4-Dihydroxybutan-2-one 4-phosphate. D-Ribulose 5-phosphate <=> L-3,4-Dihydroxybutan-2-one 4-phosphate + Formate (R07281, EC 4.1.99.12). Catalysed by 3,4-dihydroxy 2-butanone 4-phosphate synthase / GTP cyclohydrolase II: 101263281, 101263963, ribA.
6) 5-Amino-6-(1-D-ribitylamino)uracil + L-3,4-Dihydroxybutan-2-one 4-phosphate => 6,7-Dimethyl-8-(D-ribityl)lumazine. 5-Amino-6-(1-D-ribitylamino)uracil + L-3,4-Dihydroxybutan-2-one 4-phosphate <=> 6,7-Dimethyl-8-(D-ribityl)lumazine + 2 H2O + Orthophosphate (R04457, EC 2.5.1.78). Catalysed by 6,7-dimethyl-8-ribityllumazine synthase: 101251867, 101259864.
7) 6,7-Dimethyl-8-(D-ribityl)lumazine => Riboflavin. 2 6,7-Dimethyl-8-(D-ribityl)lumazine <=> Riboflavin + 5-Amino-6-(1-D-ribitylamino)uracil (R00066, EC 2.5.1.9). Catalysed by riboflavin synthase: 101265745.
8) Riboflavin => FMN. ATP + Riboflavin <=> ADP + FMN (R00549, EC 2.7.1.26). Catalysed by riboflavin kinase / FMN hydrolase: 101254050, 101261429.
9) FMN => FAD. ATP + FMN <=> Diphosphate + FAD (R00161, EC 2.7.7.2). Catalysed by FAD synthetase: 101268091.

## Ascorbate biosynthesis, plants, fructose-6P => ascorbate (module M00114, complete in this genome)
1) D-Fructose 6-phosphate => D-Mannose 6-phosphate. D-Mannose 6-phosphate <=> D-Fructose 6-phosphate (R00772, EC 5.3.1.8). Catalysed by mannose-6-phosphate isomerase: 101256451, 101265246, 101267184.
2) D-Mannose 6-phosphate <=> D-Mannose 1-phosphate (R01818, EC 5.4.2.8). Catalysed by phosphomannomutase: 101264724, 101267428, PMM (778245).
3) D-Mannose 1-phosphate => GDP-mannose. GTP + D-Mannose 1-phosphate <=> Diphosphate + GDP-mannose (R00885, EC 2.7.7.13). Catalysed by mannose-1-phosphate guanylyltransferase: 101248982, 101257102, 101258640, GMP (544308).
4) GDP-mannose <=> GDP-L-galactose (R00889, EC 5.1.3.18). Catalysed by GDP-D-mannose 3', 5'-epimerase: GME2 (100316874), GME1 (100316902).
5) GDP-L-galactose => beta-L-Galactose 1-phosphate. GDP-L-galactose + D-Mannose 1-phosphate <=> beta-L-Galactose 1-phosphate + GDP-mannose (R07678, EC 2.7.7.69). Catalysed by GDP-L-galactose phosphorylase: GGP1 (101055572), GGP2 (101255942).
6) beta-L-Galactose 1-phosphate => L-Galactose. beta-L-Galactose 1-phosphate + H2O <=> L-Galactose + Orthophosphate (R07674, EC 3.1.3.93). Catalysed by inositol-phosphate phosphatase / L-galactose 1-phosphate phosphatase: IMP3 (544013), IMP2 (544014), IMP1 (544280).
7) L-Galactose => L-Galactono-1,4-lactone. L-Galactose + NAD+ <=> L-Galactono-1,4-lactone + NADH + H+ (R07675, EC 1.1.1.316). Catalysed by L-galactose dehydrogenase: 101254135.
8) L-Galactono-1,4-lactone => Ascorbate. L-Galactono-1,4-lactone + 2 Ferricytochrome c <=> Ascorbate + 2 Ferrocytochrome c + 2 H+ (R00640, EC 1.3.2.3). Catalysed by L-galactono-1,4-lactone dehydrogenase: gldh (544206).

## Tocopherol/tocotorienol biosynthesis, homogentisate + phytyl/geranylgeranyl-PP => tocopherol/tocotorienol (module M00112, complete in this genome)
1) Phytyl diphosphate + Homogentisate => 2-Methyl-6-phytylquinol. Phytyl diphosphate + Homogentisate <=> 2-Methyl-6-phytylquinol + Diphosphate + CO2 (R07500, EC 2.5.1.115). Catalysed by homogentisate phytyltransferase / homogentisate geranylgeranyltransferase: 101252610, 101263529.
2) 2-Methyl-6-phytylquinol => 2,3-Dimethyl-5-phytylquinol. 2-Methyl-6-phytylquinol + S-Adenosyl-L-methionine <=> 2,3-Dimethyl-5-phytylquinol + S-Adenosyl-L-homocysteine (R07501, EC 2.1.1.295). Catalysed by MPBQ/MSBQ methyltransferase: 101255662, 101267644.
3) 2,3-Dimethyl-5-phytylquinol <=> gamma-Tocopherol (R07502, EC 5.5.1.24). Catalysed by tocopherol cyclase: 101263925.
4) gamma-Tocopherol => alpha-Tocopherol. S-Adenosyl-L-methionine + gamma-Tocopherol <=> S-Adenosyl-L-homocysteine + alpha-Tocopherol (R07236, EC 2.1.1.95). Catalysed by tocopherol O-methyltransferase: TMT (778248).
5) From the product of step 1: 2-Methyl-6-phytylquinol <=> delta-Tocopherol (R07503, EC 5.5.1.24). Catalysed by tocopherol cyclase: 101263925.
6) delta-Tocopherol => beta-Tocopherol. delta-Tocopherol + S-Adenosyl-L-methionine <=> beta-Tocopherol + S-Adenosyl-L-homocysteine (R07504, EC 2.1.1.95). Catalysed by tocopherol O-methyltransferase: TMT.
7) From the substrate of step 1: Geranylgeranyl diphosphate + Homogentisate => 6-Geranylgeranyl-2-methylbenzene-1,4-diol. Geranylgeranyl diphosphate + Homogentisate <=> Diphosphate + 6-Geranylgeranyl-2-methylbenzene-1,4-diol + CO2 (R10708, EC 2.5.1.116). Catalysed by homogentisate phytyltransferase / homogentisate geranylgeranyltransferase: 101252610, 101263529.
8) 6-Geranylgeranyl-2-methylbenzene-1,4-diol => 6-Geranylgeranyl-2,3-dimethylbenzene-1,4-diol. S-Adenosyl-L-methionine + 6-Geranylgeranyl-2-methylbenzene-1,4-diol <=> S-Adenosyl-L-homocysteine + 6-Geranylgeranyl-2,3-dimethylbenzene-1,4-diol (R10710, EC 2.1.1.295). Catalysed by MPBQ/MSBQ methyltransferase: 101255662, 101267644.
9) 6-Geranylgeranyl-2,3-dimethylbenzene-1,4-diol => gamma-Tocotrienol. gamma-Tocotrienol <=> 6-Geranylgeranyl-2,3-dimethylbenzene-1,4-diol (R10624, EC 5.5.1.24). Catalysed by tocopherol cyclase: 101263925.
10) gamma-Tocotrienol => alpha-Tocotrienol. S-Adenosyl-L-methionine + gamma-Tocotrienol <=> S-Adenosyl-L-homocysteine + alpha-Tocotrienol (R10491, EC 2.1.1.95). Catalysed by tocopherol O-methyltransferase: TMT.
11) From the product of step 7: 6-Geranylgeranyl-2-methylbenzene-1,4-diol => delta-Tocotrienol. delta-Tocotrienol <=> 6-Geranylgeranyl-2-methylbenzene-1,4-diol (R10623, EC 5.5.1.24). Catalysed by tocopherol cyclase: 101263925.
12) delta-Tocotrienol => beta-Tocotrienol. S-Adenosyl-L-methionine + delta-Tocotrienol <=> S-Adenosyl-L-homocysteine + beta-Tocotrienol (R10492, EC 2.1.1.95). Catalysed by tocopherol O-methyltransferase: TMT.

## Thiamine biosynthesis, plants, AIR (+ NAD+) => TMP/thiamine/TPP (module M00897, complete in this genome)
1) Glycine + NAD+ => ADP-5-ethyl-4-methylthiazole-2-carboxylate. NAD+ + Glycine + [Protein]-L-cysteine <=> ADP-5-ethyl-4-methylthiazole-2-carboxylate + Nicotinamide + [Protein]-dehydroalanine + 3 H2O (R10685, EC 2.4.2.60). Catalysed by cysteine-dependent adenosine diphosphate thiazole synthase: 101257192.
2) ADP-5-ethyl-4-methylthiazole-2-carboxylate => 2-(2-Carboxy-4-methylthiazol-5-yl)ethyl phosphate. Reaction R10711. No gene is listed for this step.
3) New starting compound: Aminoimidazole ribotide => 4-Amino-2-methyl-5-(phosphooxymethyl)pyrimidine. Aminoimidazole ribotide + S-Adenosyl-L-methionine <=> 4-Amino-2-methyl-5-(phosphooxymethyl)pyrimidine + 5'-Deoxyadenosine + L-Methionine + Formate + CO (R03472, EC 4.1.99.17). Catalysed by phosphomethylpyrimidine synthase: THIC (101264726).
4) 4-Amino-2-methyl-5-(phosphooxymethyl)pyrimidine => 4-Amino-5-hydroxymethyl-2-methylpyrimidine diphosphate. ATP + 4-Amino-2-methyl-5-(phosphooxymethyl)pyrimidine <=> ADP + 4-Amino-5-hydroxymethyl-2-methylpyrimidine diphosphate (R04509, EC 2.7.4.7). Catalysed by hydroxymethylpyrimidine kinase / phosphomethylpyrimidine kinase / thiamine-phosphate diphosphorylase: 101249213.
5) 4-Amino-5-hydroxymethyl-2-methylpyrimidine diphosphate + 2-(2-Carboxy-4-methylthiazol-5-yl)ethyl phosphate => Thiamin monophosphate. 4-Amino-5-hydroxymethyl-2-methylpyrimidine diphosphate + 2-(2-Carboxy-4-methylthiazol-5-yl)ethyl phosphate <=> Thiamin monophosphate + Diphosphate + CO2 (R10712, EC 2.5.1.3). Catalysed by hydroxymethylpyrimidine kinase / phosphomethylpyrimidine kinase / thiamine-phosphate diphosphorylase: 101249213.
6) Thiamin monophosphate => Thiamine. Thiamin monophosphate + H2O <=> Thiamine + Orthophosphate (R02135, EC 3.1.3.100). Catalysed by thiamine phosphate phosphatase / amino-HMP aminohydrolase: 101246176, 101248767, 101259938.
7) Thiamine => Thiamin diphosphate. ATP + Thiamine <=> AMP + Thiamin diphosphate (R00619, EC 2.7.6.2). Catalysed by thiamine pyrophosphokinase: 101250050.

## Pyrimidine ribonucleotide biosynthesis, UMP => UDP/UTP,CDP/CTP (module M00052, complete in this genome)
1) UMP <=> UDP. ATP + UMP <=> ADP + UDP (R00158, EC 2.7.4.14, 2.7.4.22). Catalysed by uridylate kinase: 101267587; UMP-CMP kinase: 101243930, 101249532, 101259471.
2) UDP <=> UTP. ATP + UDP <=> ADP + UTP (R00156, EC 2.7.4.6). Catalysed by nucleoside-diphosphate kinase: 101244761, 101260252, 101262221, 104648939, NDK (544095).
3) UTP => CTP. ATP + UTP + Ammonia <=> ADP + Orthophosphate + CTP (R00571, EC 6.3.4.2). Catalysed by CTP synthase: 101244545, 101247459, 101257698, 101258021. Alternatively: ATP + UTP + L-Glutamine + H2O <=> ADP + Orthophosphate + CTP + L-Glutamate (R00573, EC 6.3.4.2). Catalysed by CTP synthase: 101244545, 101247459, 101257698, 101258021.
4) CTP <=> CDP. ATP + CDP <=> ADP + CTP (R00570, EC 2.7.4.6). Catalysed by nucleoside-diphosphate kinase: 101244761, 101260252, 101262221, 104648939, NDK.

## NAD biosynthesis, aspartate => quinolinate => NAD (module M00115, complete in this genome)
1) L-Aspartate => Iminoaspartate. L-Aspartate + Oxygen <=> Iminoaspartate + Hydrogen peroxide (R00481, EC 1.4.3.16). Catalysed by L-aspartate oxidase: 101264098, 101265272.
2) Iminoaspartate => Quinolinate. Quinolinate + 2 H2O + Orthophosphate <=> Iminoaspartate + Glycerone phosphate (R04292, EC 2.5.1.72). Catalysed by quinolinate synthase: 101246910.
3) Quinolinate => Nicotinate D-ribonucleotide. Nicotinate D-ribonucleotide + Diphosphate + CO2 <=> Quinolinate + 5-Phospho-alpha-D-ribose 1-diphosphate (R03348, EC 2.4.2.19). Catalysed by nicotinate-nucleotide pyrophosphorylase (carboxylating): qpt (101255294).
4) Nicotinate D-ribonucleotide => Deamino-NAD+. ATP + Nicotinate D-ribonucleotide <=> Diphosphate + Deamino-NAD+ (R03005, EC 2.7.7.1, 2.7.7.18). Catalysed by nicotinamide mononucleotide adenylyltransferase: 101254613.
5) Deamino-NAD+ => NAD+. ATP + Deamino-NAD+ + L-Glutamine + H2O <=> AMP + Diphosphate + NAD+ + L-Glutamate (R00257, EC 6.3.5.1). Catalysed by NAD+ synthase (glutamine-hydrolysing): 101245868.

## Coenzyme A biosynthesis, pantothenate => CoA (module M00120, complete in this genome)
1) Pantothenate => D-4'-Phosphopantothenate. ATP + Pantothenate <=> ADP + D-4'-Phosphopantothenate (R03018, EC 2.7.1.33). Catalysed by type II pantothenate kinase: 778322.
2) D-4'-Phosphopantothenate => (R)-4'-Phosphopantothenoyl-L-cysteine. ATP + D-4'-Phosphopantothenate + L-Cysteine <=> AMP + Diphosphate + (R)-4'-Phosphopantothenoyl-L-cysteine (R04230, EC 6.3.2.51). Catalysed by phosphopantothenate---cysteine ligase (ATP): 101254283, 101259538, 109121235, 112940037.
3) (R)-4'-Phosphopantothenoyl-L-cysteine => Pantetheine 4'-phosphate. (R)-4'-Phosphopantothenoyl-L-cysteine <=> Pantetheine 4'-phosphate + CO2 (R03269, EC 4.1.1.36). Catalysed by phosphopantothenoylcysteine decarboxylase: 101260558, 101268263.
4) Pantetheine 4'-phosphate => Dephospho-CoA. ATP + Pantetheine 4'-phosphate <=> Diphosphate + Dephospho-CoA (R03035, EC 2.7.7.3). Catalysed by pantetheine-phosphate adenylyltransferase: 101267963.
5) Dephospho-CoA => CoA. ATP + Dephospho-CoA <=> ADP + CoA (R00130, EC 2.7.1.24). Catalysed by dephospho-CoA kinase: 101256544.

## Biotin biosynthesis, pimeloyl-ACP/CoA => biotin (module M00123, complete in this genome)
1) Pimeloyl-[acyl-carrier protein] => 8-Amino-7-oxononanoate. Pimeloyl-[acyl-carrier protein] + L-Alanine <=> 8-Amino-7-oxononanoate + Acyl-carrier protein + CO2 (R10124, EC 2.3.1.47). Catalysed by 8-amino-7-oxononanoate synthase: 101249827.
2) New starting compound: Pimeloyl-CoA => 8-Amino-7-oxononanoate. Pimeloyl-CoA + L-Alanine <=> 8-Amino-7-oxononanoate + CoA + CO2 (R03210, EC 2.3.1.47). Catalysed by 8-amino-7-oxononanoate synthase: 101249827.
3) 8-Amino-7-oxononanoate => 7,8-Diaminononanoate. S-Adenosyl-L-methionine + 8-Amino-7-oxononanoate <=> S-Adenosyl-4-methylthio-2-oxobutanoate + 7,8-Diaminononanoate (R03231, EC 2.6.1.62). Catalysed by bifunctional dethiobiotin synthetase / spermidine---8-amino-7-oxononanoate transaminase: 101244782.
4) 7,8-Diaminononanoate => Dethiobiotin. ATP + 7,8-Diaminononanoate + CO2 <=> ADP + Orthophosphate + Dethiobiotin (R03182, EC 6.3.3.3). Catalysed by bifunctional dethiobiotin synthetase / spermidine---8-amino-7-oxononanoate transaminase: 101244782.
5) Dethiobiotin => Biotin. Dethiobiotin + Sulfur donor + 2 S-Adenosyl-L-methionine + 2 e- + 2 H+ <=> Biotin + 2 L-Methionine + 2 5'-Deoxyadenosine (R01078, EC 2.8.1.6). Catalysed by biotin synthase: 101247927.

## Molybdenum cofactor biosynthesis, GTP => molybdenum cofactor (module M00880, complete in this genome)
1) GTP => (8S)-3',8-Cyclo-7,8-dihydroguanosine 5'-triphosphate. GTP + S-Adenosyl-L-methionine + Reduced acceptor <=> (8S)-3',8-Cyclo-7,8-dihydroguanosine 5'-triphosphate + 5'-Deoxyadenosine + L-Methionine + Acceptor (R09394, EC 4.1.99.22). Catalysed by GTP 3',8-cyclase: 101248709.
2) (8S)-3',8-Cyclo-7,8-dihydroguanosine 5'-triphosphate => Precursor Z. (8S)-3',8-Cyclo-7,8-dihydroguanosine 5'-triphosphate + H2O <=> Precursor Z + Diphosphate (R11372, EC 4.6.1.17). Catalysed by cyclic pyranopterin monophosphate synthase: 101247025.
3) Precursor Z => Molybdopterin. Precursor Z + 2 Thiocarboxy-[sulfur-carrier protein] <=> Molybdopterin + 2 Sulfur-carrier protein (R09395, EC 2.8.1.12). Catalysed by molybdopterin synthase catalytic subunit: 101243795.
4) Molybdopterin => Adenylated molybdopterin. ATP + Molybdopterin <=> Diphosphate + Adenylated molybdopterin (R09726, EC 2.7.7.75). Catalysed by gephyrin: 101253012.
5) Adenylated molybdopterin => Molybdoenzyme molybdenum cofactor. Adenylated molybdopterin + Molybdate <=> Molybdoenzyme molybdenum cofactor + AMP + H2O (R09735, EC 2.10.1.1). Catalysed by gephyrin: 101253012.

## Adenine ribonucleotide biosynthesis, IMP => ADP,ATP (module M00049, complete in this genome)
1) IMP => N6-(1,2-Dicarboxyethyl)-AMP. GTP + IMP + L-Aspartate <=> GDP + Orthophosphate + N6-(1,2-Dicarboxyethyl)-AMP (R01135, EC 6.3.4.4). Catalysed by adenylosuccinate synthase: 101253148, 101258802.
2) N6-(1,2-Dicarboxyethyl)-AMP => AMP. N6-(1,2-Dicarboxyethyl)-AMP <=> Fumarate + AMP (R01083, EC 4.3.2.2). Catalysed by adenylosuccinate lyase: 101263129.
3) AMP => ADP. ATP + AMP <=> 2 ADP (R00127, EC 2.7.4.3). Catalysed by adenylate kinase: 101246297, 101248270, 101251751, 101253795, 101254478, 101261649, 101264422, 101265630; adenylate kinase: 101055607, 101260825.
4) ADP => ATP. ATP + NDP <=> ADP + Nucleoside triphosphate (R00331, EC 2.7.4.6). Catalysed by nucleoside-diphosphate kinase: 101244761, 101260252, 101262221, 104648939, NDK.

## Lipoic acid biosynthesis, plants and bacteria, octanoyl-ACP => dihydrolipoyl-E2/H (module M00881, complete in this genome)
1) Octanoyl-[acp] => [Lipoyl-carrier protein E2]-N6-octanoyl-L-lysine. Octanoyl-[acp] + Lipoyl-carrier protein E2 <=> [Lipoyl-carrier protein E2]-N6-octanoyl-L-lysine + Acyl-carrier protein (R12427, EC 2.3.1.181). Catalysed by lipoyl(octanoyl) transferase: 101244660.
2) [Lipoyl-carrier protein E2]-N6-octanoyl-L-lysine => Enzyme N6-(dihydrolipoyl)lysine. [Lipoyl-carrier protein E2]-N6-octanoyl-L-lysine + [Fe-S] cluster scaffold protein carrying a [4Fe-4S]2+ cluster + 2 S-Adenosyl-L-methionine + 2 Reduced [2Fe-2S] ferredoxin + 8 H+ <=> Enzyme N6-(dihydrolipoyl)lysine + [Fe-S] cluster scaffold protein + 2 Hydrogen sulfide + 4 Fe2+ + 2 L-Methionine + 2 5'-Deoxyadenosine + 2 Oxidized [2Fe-2S] ferredoxin (R12423, EC 2.8.1.8). Catalysed by lipoyl synthase: 101257453, 101258875, 101261841.
3) From the substrate of step 1: Octanoyl-[acp] => [Glycine cleavage system H]-N6-octanoyl-L-lysine. Octanoyl-[acp] + Glycine cleavage system H <=> [Glycine cleavage system H]-N6-octanoyl-L-lysine + Acyl-carrier protein (R12428, EC 2.3.1.181). Catalysed by lipoyl(octanoyl) transferase: 101244660; lipoyl(octanoyl) transferase 2: 101266992.
4) [Glycine cleavage system H]-N6-octanoyl-L-lysine => Dihydrolipoylprotein. [Glycine cleavage system H]-N6-octanoyl-L-lysine + [Fe-S] cluster scaffold protein carrying a [4Fe-4S]2+ cluster + 2 S-Adenosyl-L-methionine + 2 Reduced [2Fe-2S] ferredoxin + 8 H+ <=> Dihydrolipoylprotein + [Fe-S] cluster scaffold protein + 2 Hydrogen sulfide + 4 Fe2+ + 2 L-Methionine + 2 5'-Deoxyadenosine + 2 Oxidized [2Fe-2S] ferredoxin (R12424, EC 2.8.1.8). Catalysed by lipoyl synthase: 101257453, 101258875, 101261841.

## Glutathione biosynthesis, glutamate => glutathione (module M00118, complete in this genome)
1) L-Glutamate => gamma-L-Glutamyl-L-cysteine. ATP + L-Glutamate + L-Cysteine <=> ADP + Orthophosphate + gamma-L-Glutamyl-L-cysteine (R00894, EC 6.3.2.2). Catalysed by glutamate---cysteine ligase: GSH1 (543536).
2) gamma-L-Glutamyl-L-cysteine => Glutathione. ATP + gamma-L-Glutamyl-L-cysteine + Glycine <=> ADP + Orthophosphate + Glutathione (R00497, EC 6.3.2.3). Catalysed by glutathione synthase: GSH2 (543537).

## Plastoquinone biosynthesis, homogentisate + solanesyl-PP => plastoquinol (module M00933, complete in this genome)
1) Homogentisate + all-trans-Nonaprenyl diphosphate => 2-Methyl-6-solanyl-1,4-benzoquinol. Homogentisate + all-trans-Nonaprenyl diphosphate <=> 2-Methyl-6-solanyl-1,4-benzoquinol + Diphosphate + CO2 (R08782, EC 2.5.1.117). Catalysed by homogentisate solanesyltransferase: 101261100.
